# De Novo Triacylglycerol Biosynthesis TG(10:0/8:0/20:0) (SMP0026794, PW027669)

Organism: Homo sapiens
Category: Metabolite Pathway / Metabolic

## Summary
A triglyceride (TG, triacylglycerol, TAG, or triacylglyceride) is an ester derived from glycerol and three fatty acids. Triglycerides are the main constituents of body fat in humans and other animals, as well as vegetable fat. They are also present in the blood to enable the bidirectional transference of adipose fat and blood glucose from the liver, and are a major component of human skin oils. (Wikipedia) De novo biosynthesis of triglycerides is also known as the phosphatidic acid pathway, and it is mainly associated with the liver and adipose tissue. All membrane-localized enzymes are coloured dark green in the image. First, dihydroxyacetone phosphate (or glycerone phosphate) from glycolysis is used by the cytosolic enzyme glycerol-3-phosphate dehydrogenase [NAD(+)] to synthesize sn-glycerol 3-phosphate. Second, the mitochondrial outer membrane enzyme glycerol-3-phosphate acyltransferase esterifies an acyl-group to the sn-1 position of sn-glycerol 3-phosphate to form 1-acyl-sn-glycerol 3-phosphate (lysophosphatidic acid or LPA). The next three steps are localized to the endoplasmic reticulum membrane. The enzyme 1-acyl-sn-glycerol-3-phosphate acyltransferase converts LPA into phosphatidic acid (1,2-diacyl-sn-glycerol 3-phosphate) by esterifying an acyl-group to the sn-2 position of the glycerol backbone. Next, magnesium-dependent phosphatidate phosphatase catalyzes the conversion of phosphatidic acid into diacylglycerol. Last, the enzyme diacylglycerol O-acyltransferase synthesizes triacylglycerol from diacylglycerol and a fatty acyl-CoA.

## Steps
1. NADH + Dihydroxyacetone phosphate + Hydrogen Ion => NAD + Glycerol 3-phosphate; catalyst: Glycerol-3-phosphate dehydrogenase [NAD(+)], cytoplasmic (GPD1)
2. Decanoyl-CoA + Glycerol 3-phosphate => Coenzyme A + LPA(10:0/0:0); catalyst: Glycerol-3-phosphate acyltransferase 1, mitochondrial (GPAM)
3. LPA(10:0/0:0) + Octanoyl-CoA => Coenzyme A + PA(10:0/8:0); catalyst: 1-acyl-sn-glycerol-3-phosphate acyltransferase alpha (AGPAT1)
4. Water + PA(10:0/8:0) => DG(10:0/8:0/0:0) + Phosphate; catalyst: Phosphatidate phosphatase LPIN1 (LPIN1)
5. Eicosanoyl-CoA + DG(10:0/8:0/0:0) => Coenzyme A + TG(10:0/8:0/20:0); catalyst: Diacylglycerol O-acyltransferase 1 (DGAT1)

## Linked pathways
Glycolysis via Dihydroxyacetone phosphate

## Proteins
Glycerol-3-phosphate acyltransferase 1, mitochondrial (GPAM, Q9HCL2); Glycerol-3-phosphate dehydrogenase [NAD(+)], cytoplasmic (GPD1, P21695); 1-acyl-sn-glycerol-3-phosphate acyltransferase alpha (AGPAT1, Q99943); Diacylglycerol O-acyltransferase 1 (DGAT1, O75907); Phosphatidate phosphatase LPIN1 (LPIN1, Q14693)

## Metabolites
Coenzyme A; DG(10:0/8:0/0:0); Decanoyl-CoA; Dihydroxyacetone phosphate; Eicosanoyl-CoA; Glycerol 3-phosphate; Hydrogen Ion; LPA(10:0/0:0); NAD; NADH; Octanoyl-CoA; PA(10:0/8:0); Phosphate; TG(10:0/8:0/20:0); Water

## References
PMID 18238778, PMID 21873652, PMID 16214399, PMID 8944226, PMID 24549054, PMID 7772607, PMID 14702039, PMID 17974005